LPL_RA11 (Devlin-Moyer/macaw): furaneol biosynthesis
Organism: Lactiplantibacillus plantarum WCFS1
4 reactions and 1 gene.

1. furaneol oxidoreductase (RXN-9563), EC 1.3.1.105
   4-hydroxy-5-methyl-2-methylene-3(2H)-furanone + NADH-P-OR-NOP + H+ → 4-hydroxy-2,5-dimethyl-3(2H)-furanone + NAD(P)+  (system)
   Genes: lp_0111

2. 2-butyl-4-hydroxy-5-methyl-3(2H)-furanoneoxidoreductase (RXN-9565)
   (2E)-2-butylidene-4-hydroxy-5-methyl-3(2H)-furanone + NADPH + H+ → 2-butyl-4-hydroxy-5-methyl-3(2H)-furanone + NADP+  (system)
   Genes: lp_0111

3. 4-hydroxy-5-methyl-2-propyl-3(2H)-furanone oxidoreductase (RXN-9567)
   (2E)-4-hydroxy-5-methyl-2-propylidene-3(2H)-furanone + NADPH + H+ → 4-hydroxy-5-methyl-2-propyl-3(2H)-furanone + NADP+  (system)
   Genes: lp_0111

4. homofuraneol oxidoreductase (RXN-9564)
   (2E)-2-ethylidene-4-hydroxy-5-methyl-3(2H)-furanone + NADPH + H+ → homofuraneol + NADP+  (system)
   Genes: lp_0111